# Nucleotide metabolism - Magallana angulata (Portugese oyster)
KEGG pathway canu01232
Organism: Magallana angulata (Portugese oyster) (Eukaryotes > Animals > other Protostomes > Mollusks)
Projected from a reference pathway through KEGG orthologs, so not all of it need apply to this organism.
Class: Pathway map

[Deoxyribonucleotide biosynthesis, ADP/GDP/CDP/UDP => dATP/dGTP/dCTP/dUTP (module M00053, complete in this genome)]
1) ADP => dADP. dADP + Thioredoxin disulfide + H2O <=> Thioredoxin + ADP (R02017, EC 1.17.4.1). Catalysed by ribonucleoside-diphosphate reductase subunit M1: 128192082; ribonucleoside-diphosphate reductase subunit M2: 128165306.
2) dADP <=> dATP. ATP + dADP <=> ADP + dATP (R01137, EC 2.7.4.6). Catalysed by nucleoside-diphosphate kinase: 128157184, 128176757, 128180998; adenylate/nucleoside-diphosphate kinase: 128184036.
3) New starting compound: GDP => dGDP. dGDP + Thioredoxin disulfide + H2O <=> GDP + Thioredoxin (R02019, EC 1.17.4.1). Catalysed by ribonucleoside-diphosphate reductase subunit M1: 128192082; ribonucleoside-diphosphate reductase subunit M2: 128165306.
4) dGDP <=> dGTP. ATP + dGDP <=> ADP + dGTP (R01857, EC 2.7.4.6). Catalysed by nucleoside-diphosphate kinase: 128157184, 128176757, 128180998; adenylate/nucleoside-diphosphate kinase: 128184036.
5) New starting compound: CDP => dCDP. dCDP + Thioredoxin disulfide + H2O <=> Thioredoxin + CDP (R02024, EC 1.17.4.1). Catalysed by ribonucleoside-diphosphate reductase subunit M1: 128192082; ribonucleoside-diphosphate reductase subunit M2: 128165306.
6) dCDP <=> dCTP. ATP + dCDP <=> ADP + dCTP (R02326, EC 2.7.4.6). Catalysed by nucleoside-diphosphate kinase: 128157184, 128176757, 128180998; adenylate/nucleoside-diphosphate kinase: 128184036.
7) New starting compound: UDP <=> dUDP. dUDP + Thioredoxin disulfide + H2O <=> Thioredoxin + UDP (R02018, EC 1.17.4.1). Catalysed by ribonucleoside-diphosphate reductase subunit M1: 128192082; ribonucleoside-diphosphate reductase subunit M2: 128165306.
8) dUDP <=> dUTP. ATP + dUDP <=> ADP + dUTP (R02331, EC 2.7.4.6). Catalysed by nucleoside-diphosphate kinase: 128157184, 128176757, 128180998; adenylate/nucleoside-diphosphate kinase: 128184036.

[Adenine ribonucleotide degradation, AMP => Urate (module M00958, complete in this genome)]
1) AMP => IMP. AMP + H2O <=> IMP + Ammonia (R00181, EC 3.5.4.6). Catalysed by AMP deaminase: 128192383.
2) IMP => Inosine. IMP + H2O <=> Inosine + Orthophosphate (R01126, EC 3.1.3.5). Catalysed by 5'-nucleotidase: 128166515, 128180860, 128181358, 128187211; 5'-nucleotidase: 128168807, 128186055, 128186337.
3) From the substrate of step 1: AMP => Adenosine. AMP + H2O <=> Adenosine + Orthophosphate (R00183, EC 3.1.3.5). Catalysed by 5'-nucleotidase: 128166515, 128180860, 128181358, 128187211; 5'-nucleotidase: 128168807, 128186055, 128186337.
4) Adenosine => Inosine. Adenosine + H2O <=> Inosine + Ammonia (R01560, EC 3.5.4.4). Catalysed by adenosine deaminase: 128178040, 128178063; purine-nucleoside/S-methyl-5'-thioadenosine phosphorylase / adenosine deaminase: 128178443; adenosine deaminase CECR1: 128167827, 128167828, 128171983.
5) Inosine <=> Hypoxanthine. Inosine + Orthophosphate <=> Hypoxanthine + alpha-D-Ribose 1-phosphate (R01863, EC 2.4.2.1). Catalysed by purine-nucleoside phosphorylase: 128180449, 128188641, 128189795; purine-nucleoside/S-methyl-5'-thioadenosine phosphorylase / adenosine deaminase: 128178443.
6) Hypoxanthine => Xanthine. Hypoxanthine + NAD+ + H2O <=> Xanthine + NADH + H+ (R01768, EC 1.17.1.4). Catalysed by xanthine dehydrogenase/oxidase: 128159000, 128160434, 128174919, 128176493, 128183107. Alternatively: Hypoxanthine + Oxygen + H2O <=> Xanthine + Hydrogen peroxide (R01769, EC 1.17.3.2). Catalysed by xanthine dehydrogenase/oxidase: 128159000, 128160434, 128174919, 128176493, 128183107.
7) Xanthine => Urate. Xanthine + NAD+ + H2O <=> Urate + NADH + H+ (R02103, EC 1.17.1.4). Catalysed by xanthine dehydrogenase/oxidase: 128159000, 128160434, 128174919, 128176493, 128183107. Alternatively: Xanthine + H2O + Oxygen <=> Urate + Hydrogen peroxide (R02107, EC 1.17.3.2). Catalysed by xanthine dehydrogenase/oxidase: 128159000, 128160434, 128174919, 128176493, 128183107.

[Pyrimidine deoxyribonucleotide biosynthesis, UDP => dTTP (module M00938, complete in this genome)]
1) UDP <=> dUDP. Reaction R02018 (128192082, 128165306), as in step 7 of module M00053.
2) dUDP <=> dUTP. Reaction R02331 (128157184, 128176757, 128180998, 128184036), as in step 8 of module M00053.
3) dUTP => dUMP. dUTP + H2O <=> dUMP + Diphosphate (R02100, EC 3.6.1.23). Catalysed by dUTP diphosphatase: 128160690, 128160719, 128160721.
4) dUMP => dTMP. dUMP + 5,10-Methylenetetrahydrofolate <=> Dihydrofolate + dTMP (R02101, EC 2.1.1.45). Catalysed by thymidylate synthase: 128184613.
5) dTMP => dTDP. ATP + dTMP <=> ADP + dTDP (R02094, EC 2.7.4.9). Catalysed by dTMP kinase: 128179616.
6) dTDP <=> dTTP. ATP + dTDP <=> ADP + dTTP (R02093, EC 2.7.4.6). Catalysed by nucleoside-diphosphate kinase: 128157184, 128176757, 128180998; adenylate/nucleoside-diphosphate kinase: 128184036.

[Adenine ribonucleotide biosynthesis, IMP => ADP,ATP (module M00049, complete in this genome)]
1) IMP => N6-(1,2-Dicarboxyethyl)-AMP. GTP + IMP + L-Aspartate <=> GDP + Orthophosphate + N6-(1,2-Dicarboxyethyl)-AMP (R01135, EC 6.3.4.4). Catalysed by adenylosuccinate synthase: 128175917.
2) N6-(1,2-Dicarboxyethyl)-AMP => AMP. N6-(1,2-Dicarboxyethyl)-AMP <=> Fumarate + AMP (R01083, EC 4.3.2.2). Catalysed by adenylosuccinate lyase: 128164354.
3) AMP <=> ADP. ATP + AMP <=> 2 ADP (R00127, EC 2.7.4.3). Catalysed by adenylate kinase: 128156850, 128176190, 128193033; adenylate kinase: 128177938; adenylate/nucleoside-diphosphate kinase: 128184036. Alternatively: Nucleoside triphosphate + AMP <=> NDP + ADP (R00333, EC 2.7.4.10). Catalysed by nucleoside-triphosphate--adenylate kinase: 128166685.
4) ADP <=> ATP. ATP + NDP <=> ADP + Nucleoside triphosphate (R00331, EC 2.7.4.6). Catalysed by nucleoside-diphosphate kinase: 128157184, 128176757, 128180998; adenylate/nucleoside-diphosphate kinase: 128184036.

[Pyrimidine ribonucleotide biosynthesis, UMP => UDP/UTP,CDP/CTP (module M00052, complete in this genome)]
1) UMP <=> UDP. ATP + UMP <=> ADP + UDP (R00158, EC 2.7.4.14). Catalysed by UMP-CMP kinase: 128165535; UMP-CMP kinase 2, mitochondrial: 128162918.
2) UDP <=> UTP. ATP + UDP <=> ADP + UTP (R00156, EC 2.7.4.6). Catalysed by nucleoside-diphosphate kinase: 128157184, 128176757, 128180998; adenylate/nucleoside-diphosphate kinase: 128184036.
3) UTP => CTP. ATP + UTP + Ammonia <=> ADP + Orthophosphate + CTP (R00571, EC 6.3.4.2). Catalysed by CTP synthase: 128184892. Alternatively: ATP + UTP + L-Glutamine + H2O <=> ADP + Orthophosphate + CTP + L-Glutamate (R00573, EC 6.3.4.2). Catalysed by CTP synthase: 128184892.
4) CTP <=> CDP. ATP + CDP <=> ADP + CTP (R00570, EC 2.7.4.6). Catalysed by nucleoside-diphosphate kinase: 128157184, 128176757, 128180998; adenylate/nucleoside-diphosphate kinase: 128184036.

[Guanine ribonucleotide degradation, GMP => Urate (module M00959, complete in this genome)]
1) GMP => Guanosine. GMP + H2O <=> Guanosine + Orthophosphate (R01227, EC 3.1.3.5). Catalysed by 5'-nucleotidase: 128166515, 128180860, 128181358, 128187211; 5'-nucleotidase: 128168807, 128186055, 128186337.
2) Guanosine <=> Guanine. Guanosine + Orthophosphate <=> Guanine + alpha-D-Ribose 1-phosphate (R02147, EC 2.4.2.1). Catalysed by purine-nucleoside phosphorylase: 128180449, 128188641, 128189795; purine-nucleoside/S-methyl-5'-thioadenosine phosphorylase / adenosine deaminase: 128178443.
3) Guanine => Xanthine. Guanine + H2O <=> Xanthine + Ammonia (R01676, EC 3.5.4.3). Catalysed by guanine deaminase: 128170381.
4) Xanthine => Urate. Reaction R02103 (128159000, 128160434, 128174919, 128176493, 128183107), as in step 7 of module M00958. Alternatively: Reaction R02107 (128159000, 128160434, 128174919, 128176493, 128183107), as in step 7 of module M00958.

[Guanine ribonucleotide biosynthesis, IMP => GDP,GTP (module M00050, partly present)]
1) IMP => Xanthosine 5'-phosphate. IMP + NAD+ + H2O <=> Xanthosine 5'-phosphate + NADH + H+ (R01130, EC 1.1.1.205). Catalysed by IMP dehydrogenase: 128161327.
2) Xanthosine 5'-phosphate => GMP. ATP + Xanthosine 5'-phosphate + Ammonia <=> AMP + Diphosphate + GMP (R01230, EC 6.3.5.2). Catalysed by GMP synthase (glutamine-hydrolysing): 128188019. Alternatively: ATP + Xanthosine 5'-phosphate + L-Glutamine + H2O <=> AMP + Diphosphate + GMP + L-Glutamate (R01231, EC 6.3.5.2). Catalysed by GMP synthase (glutamine-hydrolysing): 128188019.
3) GMP <=> GDP. Reaction R00332. No gene is listed for this step.
4) GDP <=> GTP. ATP + GDP <=> ADP + GTP (R00330, EC 2.7.4.6). Catalysed by nucleoside-diphosphate kinase: 128157184, 128176757, 128180998; adenylate/nucleoside-diphosphate kinase: 128184036.

[Further reactions]
ADP => AMP. ADP + H2O <=> AMP + Orthophosphate (R00122, EC 3.6.1.5). Catalysed by apyrase: 128179844.
Adenine <=> AMP. AMP + Diphosphate <=> Adenine + 5-Phospho-alpha-D-ribose 1-diphosphate (R00190, EC 2.4.2.7). Catalysed by adenine phosphoribosyltransferase: 128189717.
Hypoxanthine => IMP. IMP + Diphosphate <=> Hypoxanthine + 5-Phospho-alpha-D-ribose 1-diphosphate (R01132, EC 2.4.2.8). Catalysed by hypoxanthine phosphoribosyltransferase: 128163965.
GDP => GMP. GDP + H2O <=> GMP + Orthophosphate (R00328, EC 3.6.1.5, 3.6.1.6). Catalysed by apyrase: 128179844; ectonucleoside triphosphate diphosphohydrolase 5/6: 128175961; soluble calcium-activated nucleotidase 1: 128167824.
GMP => IMP. IMP + Ammonia + NADP+ <=> GMP + NADPH + H+ (R01134, EC 1.7.1.7). Catalysed by GMP reductase: 128189580.
dGMP => Deoxyguanosine. dGMP + H2O <=> Deoxyguanosine + Orthophosphate (R01968, EC 3.1.3.5, 3.1.3.89). Catalysed by 5'-nucleotidase: 128166515, 128180860, 128181358, 128187211; 5'-deoxynucleotidase: 128180415; 5'-nucleotidase: 128168807, 128186055, 128186337.
Deoxyguanosine <=> Guanine. Deoxyguanosine + Orthophosphate <=> Guanine + 2-Deoxy-D-ribose 1-phosphate (R01969, EC 2.4.2.1). Catalysed by purine-nucleoside phosphorylase: 128180449, 128188641, 128189795.
Guanine => GMP. GMP + Diphosphate <=> Guanine + 5-Phospho-alpha-D-ribose 1-diphosphate (R01229, EC 2.4.2.8). Catalysed by hypoxanthine phosphoribosyltransferase: 128163965.
CDP => CMP. CDP + H2O <=> CMP + Orthophosphate (R00514, EC 3.6.1.5). Catalysed by apyrase: 128179844.
UMP => Uridine. UMP + H2O <=> Uridine + Orthophosphate (R00963, EC 3.1.3.5). Catalysed by 5'-nucleotidase: 128166515, 128180860, 128181358, 128187211; 5'-nucleotidase: 128168807, 128186055, 128186337.
Uridine => UMP. ATP + Uridine <=> ADP + UMP (R00964, EC 2.7.1.48). Catalysed by uridine kinase: 128165387, 128192449.
Uridine => UMP. GTP + Uridine <=> GDP + UMP (R00968, EC 2.7.1.48). Catalysed by uridine kinase: 128165387, 128192449.
Uridine <=> Uracil. Uridine + Orthophosphate <=> Uracil + alpha-D-Ribose 1-phosphate (R01876, EC 2.4.2.3). Catalysed by uridine phosphorylase: 128157375, 128173603.
CMP => Cytidine. CMP + H2O <=> Cytidine + Orthophosphate (R00511, EC 3.1.3.5, 3.1.3.91). Catalysed by 5'-nucleotidase: 128166515, 128180860, 128181358, 128187211; 5'-nucleotidase: 128168807, 128186055, 128186337; 7-methylguanosine nucleotidase: 128155925.
Cytidine => CMP. ATP + Cytidine <=> ADP + CMP (R00513, EC 2.7.1.48). Catalysed by uridine kinase: 128165387, 128192449.
CMP <=> CDP. ATP + CMP <=> ADP + CDP (R00512, EC 2.7.4.14). Catalysed by UMP-CMP kinase: 128165535; UMP-CMP kinase 2, mitochondrial: 128162918.
Cytidine => CMP. GTP + Cytidine <=> GDP + CMP (R00517, EC 2.7.1.48). Catalysed by uridine kinase: 128165387, 128192449.
Cytidine => Uridine. Cytidine + H2O <=> Uridine + Ammonia (R01878, EC 3.5.4.5). Catalysed by cytidine deaminase: 128189614, 128189894.
dCTP => dCMP. dCTP + H2O <=> dCMP + Diphosphate (R01668, EC 3.6.1.12). Catalysed by dCTP diphosphatase: 128190190.
dCMP => dUMP. dCMP + H2O <=> dUMP + Ammonia (R01663, EC 3.5.4.12). Catalysed by dCMP deaminase: 128155539, 128169017.
dUMP => dUDP. ATP + dUMP <=> ADP + dUDP (R02098, EC 2.7.4.9). Catalysed by dTMP kinase: 128179616.
dUMP => Deoxyuridine. dUMP + H2O <=> Deoxyuridine + Orthophosphate (R02102, EC 3.1.3.5, 3.1.3.89). Catalysed by 5'-nucleotidase: 128166515, 128180860, 128181358, 128187211; 5'-deoxynucleotidase: 128180415; 5'-nucleotidase: 128168807, 128186055, 128186337.
Deoxyuridine => dUMP. ATP + Deoxyuridine <=> ADP + dUMP (R02099, EC 2.7.1.21). Catalysed by thymidine kinase: 128167073, 128167759, 128177711.
dCMP => Deoxycytidine. dCMP + H2O <=> Deoxycytidine + Orthophosphate (R01664, EC 3.1.3.5, 3.1.3.89). Catalysed by 5'-nucleotidase: 128166515, 128180860, 128181358, 128187211; 5'-deoxynucleotidase: 128180415; 5'-nucleotidase: 128168807, 128186055, 128186337.
dCMP <=> dCDP. ATP + dCMP <=> ADP + dCDP (R01665, EC 2.7.4.14). Catalysed by UMP-CMP kinase: 128165535; UMP-CMP kinase 2, mitochondrial: 128162918.
Deoxycytidine => Deoxyuridine. Deoxycytidine + H2O <=> Deoxyuridine + Ammonia (R02485, EC 3.5.4.5). Catalysed by cytidine deaminase: 128189614, 128189894.
dTMP => Thymidine. dTMP + H2O <=> Thymidine + Orthophosphate (R01569, EC 3.1.3.5, 3.1.3.89). Catalysed by 5'-nucleotidase: 128166515, 128180860, 128181358, 128187211; 5'-deoxynucleotidase: 128180415; 5'-nucleotidase: 128168807, 128186055, 128186337.
Thymidine => dTMP. ATP + Thymidine <=> ADP + dTMP (R01567, EC 2.7.1.21). Catalysed by thymidine kinase: 128167073, 128167759, 128177711.
Thymidine <=> Thymine. Thymidine + Orthophosphate <=> Thymine + 2-Deoxy-D-ribose 1-phosphate (R01570, EC 2.4.2.4). Catalysed by thymidine phosphorylase: 128183780, 128183781.
dTDP => dTMP. dTDP + H2O <=> dTMP + Orthophosphate (R02092, EC 3.6.1.5). Catalysed by apyrase: 128179844.
dTTP => dTDP. dTTP + H2O <=> dTDP + Orthophosphate (R02095, EC 3.6.1.5). Catalysed by apyrase: 128179844.
dTTP => dTMP. dTTP + H2O <=> dTMP + Diphosphate (R11323, EC 3.6.1.-). Catalysed by putative bifunctional nucleoside triphosphate pyrophosphatase / methyltransferase: 128178214.
Adenosine <=> AMP. ATP + Adenosine <=> ADP + AMP (R00185, EC 2.7.1.20). Catalysed by adenosine kinase: 128168033, 128178573.
Adenosine <=> Adenine. Adenosine + Orthophosphate <=> Adenine + alpha-D-Ribose 1-phosphate (R01561, EC 2.4.2.1). Catalysed by purine-nucleoside phosphorylase: 128180449, 128188641, 128189795; purine-nucleoside/S-methyl-5'-thioadenosine phosphorylase / adenosine deaminase: 128178443.
Xanthine => Xanthosine 5'-phosphate. Xanthosine 5'-phosphate + Diphosphate <=> Xanthine + 5-Phospho-alpha-D-ribose 1-diphosphate (R02142, EC 2.4.2.8). Catalysed by hypoxanthine phosphoribosyltransferase: 128163965.
Xanthosine 5'-phosphate => Xanthosine. Xanthosine 5'-phosphate + H2O <=> Xanthosine + Orthophosphate (R02719, EC 3.1.3.5). Catalysed by 5'-nucleotidase: 128166515, 128180860, 128181358, 128187211; 5'-nucleotidase: 128168807, 128186055, 128186337.
Xanthosine <=> Xanthine. Xanthosine + Orthophosphate <=> Xanthine + alpha-D-Ribose 1-phosphate (R02297, EC 2.4.2.1). Catalysed by purine-nucleoside phosphorylase: 128180449, 128188641, 128189795.
ATP => ADP. ATP + H2O <=> ADP + Orthophosphate (R00086, EC 3.6.1.15, 3.6.1.5). Catalysed by apyrase: 128179844; nucleoside-triphosphatase: 128178740.
GTP => GDP. GTP + H2O <=> GDP + Orthophosphate (R00335, EC 3.6.1.5). Catalysed by apyrase: 128179844.
UTP => UDP. UTP + H2O <=> UDP + Orthophosphate (R00159, EC 3.6.1.5). Catalysed by apyrase: 128179844.
UTP => UMP. UTP + H2O <=> UMP + Diphosphate (R00662, EC 3.6.1.-). Catalysed by putative bifunctional nucleoside triphosphate pyrophosphatase / methyltransferase: 128178214.
CTP => CMP. CTP + H2O <=> CMP + Diphosphate (R00515, EC 3.6.1.-). Catalysed by putative bifunctional nucleoside triphosphate pyrophosphatase / methyltransferase: 128178214.
CTP => CDP. CTP + H2O <=> CDP + Orthophosphate (R00569, EC 3.6.1.5). Catalysed by apyrase: 128179844.
XTP => Xanthosine 5'-phosphate. XTP + H2O <=> Xanthosine 5'-phosphate + Diphosphate (R02720, EC 3.6.1.66). Catalysed by XTP/dITP diphosphohydrolase: 128166410.
dIDP <=> dITP. ATP + dIDP <=> ADP + dITP (R03530, EC 2.7.4.6). Catalysed by nucleoside-diphosphate kinase: 128157184, 128176757, 128180998; adenylate/nucleoside-diphosphate kinase: 128184036.
dITP => 2'-Deoxyinosine 5'-phosphate. dITP + H2O <=> 2'-Deoxyinosine 5'-phosphate + Diphosphate (R03531, EC 3.6.1.66). Catalysed by XTP/dITP diphosphohydrolase: 128166410.
2'-Deoxyinosine 5'-phosphate => Deoxyinosine. 2'-Deoxyinosine 5'-phosphate + H2O <=> Deoxyinosine + Orthophosphate (R12958, EC 3.1.3.5, 3.1.3.89). Catalysed by 5'-nucleotidase: 128166515, 128180860, 128181358, 128187211; 5'-deoxynucleotidase: 128180415; 5'-nucleotidase: 128168807, 128186055, 128186337.
Deoxyinosine <=> Hypoxanthine. Deoxyinosine + Orthophosphate <=> Hypoxanthine + 2-Deoxy-D-ribose 1-phosphate (R02748, EC 2.4.2.1). Catalysed by purine-nucleoside phosphorylase: 128180449, 128188641, 128189795.
dIDP => 2'-Deoxyinosine 5'-phosphate. dIDP + H2O <=> 2'-Deoxyinosine 5'-phosphate + Orthophosphate (R10235, EC 3.6.1.64). Catalysed by U8 snoRNA-decapping enzyme: 128188661.
ITP => IDP. ITP + H2O <=> IDP + Orthophosphate (R00719, EC 3.6.1.5). Catalysed by apyrase: 128179844.
IDP <=> ITP. ATP + IDP <=> ADP + ITP (R00722, EC 2.7.4.6). Catalysed by nucleoside-diphosphate kinase: 128157184, 128176757, 128180998; adenylate/nucleoside-diphosphate kinase: 128184036.
IDP => IMP. IDP + H2O <=> IMP + Orthophosphate (R00961, EC 3.6.1.5, 3.6.1.6, 3.6.1.64). Catalysed by apyrase: 128179844; ectonucleoside triphosphate diphosphohydrolase 5/6: 128175961; soluble calcium-activated nucleotidase 1: 128167824; U8 snoRNA-decapping enzyme: 128188661.
dAMP <=> dADP. ATP + dAMP <=> ADP + dADP (R01547, EC 2.7.4.3). Catalysed by adenylate kinase: 128156850, 128176190, 128193033; adenylate kinase: 128177938; adenylate/nucleoside-diphosphate kinase: 128184036.
dAMP => Deoxyadenosine. dAMP + H2O <=> Deoxyadenosine + Orthophosphate (R02088, EC 3.1.3.5, 3.1.3.89). Catalysed by 5'-nucleotidase: 128166515, 128180860, 128181358, 128187211; 5'-deoxynucleotidase: 128180415; 5'-nucleotidase: 128168807, 128186055, 128186337.
Deoxyadenosine => Deoxyinosine. Deoxyadenosine + H2O <=> Deoxyinosine + Ammonia (R02556, EC 3.5.4.4). Catalysed by adenosine deaminase: 128178040, 128178063; adenosine deaminase CECR1: 128167827, 128167828, 128171983.
Deoxyadenosine <=> Adenine. Deoxyadenosine + Orthophosphate <=> Adenine + 2-Deoxy-D-ribose 1-phosphate (R02557, EC 2.4.2.1). Catalysed by purine-nucleoside phosphorylase: 128180449, 128188641, 128189795.

[Modules complete in this genome]
Adenine ribonucleotide biosynthesis, IMP => ADP,ATP (M00049)
Pyrimidine ribonucleotide biosynthesis, UMP => UDP/UTP,CDP/CTP (M00052)
Deoxyribonucleotide biosynthesis, ADP/GDP/CDP/UDP => dATP/dGTP/dCTP/dUTP (M00053)
Pyrimidine deoxyribonucleotide biosynthesis, UDP => dTTP (M00938)
Guanine ribonucleotide degradation, GMP => Urate (M00959)
Adenine ribonucleotide degradation, AMP => Urate (M00958)
